Cardiolipin Biosynthesis CL(8:0/14:0/i-19:0/21:0) (SMP0230470)

Organism: Homo sapiens
Category: Metabolite Pathway / Metabolic

Description
Cardiolipin (CL) is an important component of the inner mitochondrial membrane where it constitutes about 20% of the total lipid composition. It is essential for the optimal function of numerous enzymes that are involved in mitochondrial energy metabolism (Wikipedia). Cardiolipin biosynthesis occurs mainly in the mitochondria, but there also exists an alternative synthesis route for CDP-diacylglycerol that takes place in the endoplasmic reticulum. This second route may supplement this pathway. All membrane-localized enzymes are coloured dark green in the image. First, dihydroxyacetone phosphate (or glycerone phosphate) from glycolysis is used by the cytosolic enzyme glycerol-3-phosphate dehydrogenase [NAD(+)] to synthesize sn-glycerol 3-phosphate. Second, the mitochondrial outer membrane enzyme glycerol-3-phosphate acyltransferase esterifies an acyl-group to the sn-1 position of sn-glycerol 3-phosphate to form 1-acyl-sn-glycerol 3-phosphate (lysophosphatidic acid or LPA). Third, the enzyme 1-acyl-sn-glycerol-3-phosphate acyltransferase converts LPA into phosphatidic acid (PA or 1,2-diacyl-sn-glycerol 3-phosphate) by esterifying an acyl-group to the sn-2 position of the glycerol backbone. PA is then transferred to the inner mitochondrial membrane to continue cardiolipin synthesis. Fourth, magnesium-dependent phosphatidate cytidylyltransferase catalyzes the conversion of PA into CDP-diacylglycerol. Fifth, CDP-diacylglycerol--glycerol-3-phosphate 3-phosphatidyltransferase synthesizes phosphatidylglycerophosphate (PGP). Sixth, phosphatidylglycerophosphatase and protein-tyrosine phosphatase dephosphorylates PGP to form phosphatidylglycerol (PG). Last, cardiolipin synthase catalyzes the synthesis of cardiolipin by transferring a phosphatidyl group from a second CDP-diacylglycerol to PG. It requires a divalent metal cation cofactor.

References
PMID 16678169, PMID 21173190, PMID 22409430, PMID 18238778, PMID 16460752, PMID 24549054, PMID 7772607, PMID 14702039, PMID 17974005